# Biosynthesis of secondary metabolites - Chelativorans sp. BNC1 (part 2 of 3)
KEGG pathway mes01110
Organism: Chelativorans sp. BNC1 (Prokaryotes > Bacteria > Alphaproteobacteria > Chelativorans)
Genes are placed on KEGG's reference pathway by orthology. The organism may not use every step.

[Ubiquinone biosynthesis, O2-independent, prokaryotes, chorismate (+ polyprenyl-PP) => ubiquinol (module M00989, partly present)]
Step 8: 5-Methoxy-2-methyl-3-(all-trans-polyprenyl)benzene-1,4-diol <=> 3-Demethylubiquinol. 5-Methoxy-2-methyl-3-(all-trans-polyprenyl)benzene-1,4-diol + Prephenate + Acceptor <=> 3-Demethylubiquinol + Phenylpyruvate + CO2 + Reduced acceptor (R13441, EC 1.97.1.15). Catalysed by 2-(all-trans-polyprenyl)phenol 6-hydroxylase (prephenate) UbiU: Meso_4296; 2-(all-trans-polyprenyl)phenol 6-hydroxylase (prephenate) UbiV: Meso_4297.
Step 9: 3-Demethylubiquinol <=> Ubiquinol. S-Adenosyl-L-methionine + 3-Demethylubiquinol <=> S-Adenosyl-L-homocysteine + Ubiquinol (R12657, EC 2.1.1.64). Catalysed by 2-polyprenyl-6-hydroxyphenyl methylase / 3-demethylubiquinone-9 3-methyltransferase: Meso_3002.

[Siroheme biosynthesis, glutamyl-tRNA => siroheme (module M00846, partly present)]
Step 1: L-Glutamyl-tRNA(Glu) <=> (S)-4-Amino-5-oxopentanoate. Reaction R04109. No gene is listed for this step.
Step 2: (S)-4-Amino-5-oxopentanoate <=> 5-Aminolevulinate. Reaction R02272. No gene is listed for this step.
Step 3: 5-Aminolevulinate <=> Porphobilinogen. Reaction R00036 (Meso_1129), as in step 4 of module M00121.
Step 4: Porphobilinogen <=> Hydroxymethylbilane. Reaction R00084 (Meso_3202), as in step 5 of module M00121.
Step 5: Hydroxymethylbilane <=> Uroporphyrinogen III. Reaction R03165 (Meso_3201), as in step 6 of module M00121.
Step 6: Uroporphyrinogen III <=> Precorrin 2. 2 S-Adenosyl-L-methionine + Uroporphyrinogen III <=> 2 S-Adenosyl-L-homocysteine + Precorrin 2 (R03194, EC 2.1.1.107). Catalysed by uroporphyrin-III C-methyltransferase / precorrin-2 dehydrogenase / sirohydrochlorin ferrochelatase: Meso_3989.
Step 7: Precorrin 2 <=> Sirohydrochlorin. Precorrin 2 + NAD+ <=> Sirohydrochlorin + NADH + H+ (R03947, EC 1.3.1.76). Catalysed by uroporphyrin-III C-methyltransferase / precorrin-2 dehydrogenase / sirohydrochlorin ferrochelatase: Meso_3989.
Step 8: Sirohydrochlorin <=> Siroheme. Siroheme + 2 H+ <=> Fe2+ + Sirohydrochlorin (R02864, EC 4.99.1.4). Catalysed by uroporphyrin-III C-methyltransferase / precorrin-2 dehydrogenase / sirohydrochlorin ferrochelatase: Meso_3989.

[Ornithine-ammonia cycle (module M00978, partly present)]
Step 1: Ammonia <=> L-Glutamine. ATP + L-Glutamate + Ammonia <=> ADP + Orthophosphate + L-Glutamine (R00253, EC 6.3.1.2). Catalysed by glutamine synthetase: Meso_0161, Meso_1544, Meso_1870.
Step 2: L-Glutamine <=> Carbamoyl phosphate. 2 ATP + L-Glutamine + HCO3- + H2O <=> 2 ADP + Orthophosphate + L-Glutamate + Carbamoyl phosphate (R00575, EC 6.3.5.5). Catalysed by carbamoyl-phosphate synthase large subunit: Meso_2095; carbamoyl-phosphate synthase small subunit: Meso_2083.
Step 3: Carbamoyl phosphate <=> L-Citrulline. Carbamoyl phosphate + L-Ornithine <=> Orthophosphate + L-Citrulline (R01398, EC 2.1.3.3). Catalysed by ornithine carbamoyltransferase: Meso_0008, Meso_2240.
Step 4: L-Citrulline <=> N-(L-Arginino)succinate. ATP + L-Citrulline + L-Aspartate <=> AMP + Diphosphate + N-(L-Arginino)succinate (R01954, EC 6.3.4.5). Catalysed by argininosuccinate synthase: Meso_3344.
Step 5: N-(L-Arginino)succinate <=> L-Arginine. N-(L-Arginino)succinate <=> Fumarate + L-Arginine (R01086, EC 4.3.2.1). Catalysed by argininosuccinate lyase: Meso_0564, Meso_2366, Meso_2390, Meso_2392, Meso_2629, Meso_3038.
Step 6: L-Arginine <=> CO2 + Ammonia. Reaction R13308. No gene is listed for this step.

[Trehalose biosynthesis, D-glucose-1P => trehalose (module M00565, partly present)]
Step 1: D-Glucose 1-phosphate <=> ADP-glucose. Reaction R00948. No gene is listed for this step.
Step 2: ADP-glucose <=> Amylose. Reaction R02421. No gene is listed for this step.
Step 3: Amylose <=> Starch (R02110, EC 2.4.1.18). Catalysed by 1,4-alpha-glucan branching enzyme: Meso_2421, Meso_2677.
Step 4: Starch <=> Maltodextrin. Starch + n H2O <=> (n+1) Maltodextrin (R11261, EC 3.2.1.68). Catalysed by isoamylase: Meso_2676.
Step 5: Maltodextrin <=> 1-alpha-D-[(1->4)-alpha-D-Glucosyl](n-1)-alpha-D-glucopyranoside (R01824, EC 5.4.99.15). Catalysed by (1->4)-alpha-D-glucan 1-alpha-D-glucosylmutase: Meso_2673.
Step 6: 1-alpha-D-[(1->4)-alpha-D-Glucosyl](n-1)-alpha-D-glucopyranoside <=> alpha,alpha-Trehalose. 1-alpha-D-[(1->4)-alpha-D-Glucosyl](n-1)-alpha-D-glucopyranoside + H2O <=> alpha,alpha-Trehalose + Maltodextrin (R11256, EC 3.2.1.141). Catalysed by maltooligosyltrehalose trehalohydrolase: Meso_2675.

[Phenylalanine biosynthesis, chorismate => phenylpyruvate => phenylalanine (module M00024, partly present)]
Step 1: Chorismate <=> Prephenate (R01715, EC 5.4.99.5). Catalysed by chorismate mutase: Meso_3340.
Step 2: Prephenate <=> Phenylpyruvate. Prephenate <=> Phenylpyruvate + H2O + CO2 (R01373, EC 4.2.1.51). Catalysed by prephenate dehydratase: Meso_4087.
Step 3: Phenylpyruvate <=> L-Phenylalanine. L-Phenylalanine + 2-Oxoglutarate <=> Phenylpyruvate + L-Glutamate (R00694, EC 2.6.1.1, 2.6.1.9). Catalysed by aspartate aminotransferase: Meso_2107, Meso_3626; histidinol-phosphate aminotransferase: Meso_0933, Meso_3084.

[Pantothenate biosynthesis, valine/L-aspartate => pantothenate (module M00119, partly present)]
Step 1: L-Valine <=> 3-Methyl-2-oxobutanoic acid. Reaction R01214 (Meso_2140), as in step 5 of module M00019.
Step 2: 3-Methyl-2-oxobutanoic acid <=> 2-Dehydropantoate. 5,10-Methylenetetrahydrofolate + 3-Methyl-2-oxobutanoic acid + H2O <=> Tetrahydrofolate + 2-Dehydropantoate (R01226, EC 2.1.2.11). Catalysed by 3-methyl-2-oxobutanoate hydroxymethyltransferase: Meso_2559.
Step 3: 2-Dehydropantoate <=> (R)-Pantoate. Reaction R02472. No gene is listed for this step.
Step 4: New starting compound: L-Aspartate <=> beta-Alanine. Reaction R00489. No gene is listed for this step.
Step 5: (R)-Pantoate + beta-Alanine <=> Pantothenate. ATP + (R)-Pantoate + beta-Alanine <=> AMP + Diphosphate + Pantothenate (R02473, EC 6.3.2.1). Catalysed by pantoate--beta-alanine ligase: Meso_2560.

[Further reactions]
  Geranylgeranyl diphosphate <=> Prephytoene diphosphate. 2 Geranylgeranyl diphosphate <=> Diphosphate + Prephytoene diphosphate (R02065, EC 2.5.1.32). Catalysed by 15-cis-phytoene synthase: Meso_1794.
  Prephytoene diphosphate <=> 15-cis-Phytoene. Prephytoene diphosphate <=> Diphosphate + 15-cis-Phytoene (R04218, EC 2.5.1.32). Catalysed by 15-cis-phytoene synthase: Meso_1794.
  Acetyl-CoA <=> Acetoacetyl-CoA. 2 Acetyl-CoA <=> CoA + Acetoacetyl-CoA (R00238, EC 2.3.1.9). Catalysed by acetyl-CoA C-acetyltransferase: Meso_0022, Meso_1523, Meso_3374, Meso_3505.
  trans-Anhydromevalonate 5-phosphate <=> Isopentenyl phosphate. trans-Anhydromevalonate 5-phosphate <=> Isopentenyl phosphate + CO2 (R12895, EC 4.1.1.126). Catalysed by flavin prenyltransferase: Meso_2928, Meso_4292.
  (5S,6S)-6-Amino-5-hydroxycyclohexa-1,3-diene-1-carboxylate <=> (1R,6S)-6-Amino-5-oxocyclohex-2-ene-1-carboxylate (R09707, EC 5.3.3.17). Catalysed by trans-2,3-dihydro-3-hydroxyanthranilate isomerase: Meso_1499.
  5-Methylphenazine-1-carboxylate <=> Pyocyanine. 5-Methylphenazine-1-carboxylate + NADH + Oxygen <=> Pyocyanine + NAD+ + CO2 + H2O (R11346, EC 1.14.13.218). Catalysed by 5-methylphenazine-1-carboxylate 1-monooxygenase: Meso_2927.
  2-Succinylbenzoyl-CoA <=> 1,4-Dihydroxy-2-naphthoyl-CoA. 2-Succinylbenzoyl-CoA <=> 1,4-Dihydroxy-2-naphthoyl-CoA + H2O (R07263, EC 4.1.3.36). Catalysed by naphthoate synthase: Meso_2953.
  2-Phosphoglycolate <=> Glycolate. 2-Phosphoglycolate + H2O <=> Glycolate + Orthophosphate (R01334, EC 3.1.3.18). Catalysed by phosphoglycolate phosphatase: Meso_1458.
  Glycolate + Oxygen <=> Glyoxylate + Hydrogen peroxide (R00475, EC 1.1.3.15). Catalysed by glycolate dehydrogenase FAD-linked subunit: Meso_0364; glycolate dehydrogenase FAD-binding subunit: Meso_0363; glycolate dehydrogenase iron-sulfur subunit: Meso_0361.
  Glycine <=> L-Serine. 5,10-Methylenetetrahydrofolate + Glycine + H2O <=> Tetrahydrofolate + L-Serine (R00945, EC 2.1.2.1). Catalysed by glycine hydroxymethyltransferase: Meso_1134, Meso_4270.
  Hydroxypyruvate <=> D-Glycerate. D-Glycerate + NAD+ <=> Hydroxypyruvate + NADH + H+ (R01388, EC 1.1.1.26, 1.1.1.81). Catalysed by glyoxylate reductase: Meso_3943; glyoxylate/hydroxypyruvate reductase: Meso_4079.
  Hydroxypyruvate <=> D-Glycerate. D-Glycerate + NADP+ <=> Hydroxypyruvate + NADPH + H+ (R01392, EC 1.1.1.79, 1.1.1.81). Catalysed by glyoxylate/hydroxypyruvate reductase: Meso_4079.
  Glycine <=> Ammonia. Glycine + Tetrahydrofolate + NAD+ <=> 5,10-Methylenetetrahydrofolate + Ammonia + CO2 + NADH + H+ (R01221, EC 1.4.1.27). Catalysed by glycine cleavage system P protein (glycine dehydrogenase): Meso_1016, Meso_4266; dihydrolipoyl dehydrogenase: Meso_1626, Meso_3400, Meso_4269; glycine cleavage system T protein (aminomethyltransferase): Meso_1018, Meso_4268; glycine cleavage system H protein: Meso_1017, Meso_4267.
  Demethylmenaquinol <=> Menaquinol. Demethylmenaquinol + S-Adenosyl-L-methionine <=> Menaquinol + S-Adenosyl-L-homocysteine (R09736, EC 2.1.1.163). Catalysed by demethylmenaquinone methyltransferase / 2-methoxy-6-polyprenyl-1,4-benzoquinol methylase: Meso_4089.
  2-Polyprenyl-6-methoxyphenol <=> 2-Methoxy-6-all-trans-polyprenyl-1,4-benzoquinol. 2-Polyprenyl-6-methoxyphenol + Oxygen <=> 2-Methoxy-6-all-trans-polyprenyl-1,4-benzoquinol + H2O (R12658, EC 1.14.13.-). Catalysed by 2-octaprenyl-6-methoxyphenol hydroxylase: Meso_1696, Meso_3239.
  D-Fructose 6-phosphate <=> D-Mannose 6-phosphate. D-Mannose 6-phosphate <=> D-Fructose 6-phosphate (R00772, EC 5.3.1.8). Catalysed by mannose-1-phosphate guanylyltransferase / mannose-6-phosphate isomerase: Meso_0456.
  D-Mannose 6-phosphate <=> D-Mannose 1-phosphate (R01818, EC 5.4.2.8). Catalysed by phosphomannomutase / phosphoglucomutase: Meso_0831.
  D-Mannose 1-phosphate <=> GDP-mannose. GTP + D-Mannose 1-phosphate <=> Diphosphate + GDP-mannose (R00885, EC 2.7.7.13). Catalysed by mannose-1-phosphate guanylyltransferase / mannose-6-phosphate isomerase: Meso_0456.
  L-Galactose <=> L-Galactono-1,4-lactone. L-Galactose + NAD+ <=> L-Galactono-1,4-lactone + NADH + H+ (R07675, EC 1.1.1.122). Catalysed by D-threo-aldose 1-dehydrogenase: Meso_1609.
  Glycine <=> 5-Aminolevulinate. Succinyl-CoA + Glycine <=> 5-Aminolevulinate + CoA + CO2 (R00830, EC 2.3.1.37). Catalysed by 5-aminolevulinate synthase: Meso_0088.
  Anthraniloyl-CoA <=> 2-Methylquinolin-4-ol. Anthraniloyl-CoA + 2 Malonyl-CoA <=> 2-Methylquinolin-4-ol + 3 CO2 + 3 CoA (R12049, EC 2.3.1.-). Catalysed by acyl carrier protein: Meso_1767.
  Indoleglycerol phosphate <=> Indole. Indoleglycerol phosphate <=> Indole + D-Glyceraldehyde 3-phosphate (R02340, EC 4.2.1.20). Catalysed by tryptophan synthase alpha chain: Meso_0664; tryptophan synthase beta chain: Meso_0666.
  L-Methionine <=> S-Adenosyl-L-methionine. Orthophosphate + Diphosphate + S-Adenosyl-L-methionine <=> ATP + L-Methionine + H2O (R00177, EC 2.5.1.6). Catalysed by S-adenosylmethionine synthetase: Meso_3924.
  L-Arogenate <=> L-Tyrosine. L-Arogenate + NAD+ <=> L-Tyrosine + CO2 + NADH + H+ (R00732, EC 1.3.1.43). Catalysed by cyclohexadieny/prephenate dehydrogenase: Meso_3085.
  L-Arogenate <=> L-Phenylalanine. L-Arogenate <=> L-Phenylalanine + H2O + CO2 (R00691, EC 4.2.1.51). Catalysed by prephenate dehydratase: Meso_4087.
  3-Dehydroshikimate <=> 3,4-Dihydroxybenzoate. 3-Dehydroshikimate <=> 3,4-Dihydroxybenzoate + H2O (R01627, EC 4.2.1.118). Catalysed by 3-dehydroshikimate dehydratase: Meso_0782.
  L-Glutamate + L-Cysteine => gamma-L-Glutamyl-L-cysteine. ATP + L-Glutamate + L-Cysteine <=> ADP + Orthophosphate + gamma-L-Glutamyl-L-cysteine (R00894, EC 6.3.2.2). Catalysed by glutamate---cysteine ligase: Meso_0373.
  trans,trans-Farnesyl diphosphate <=> di-trans,poly-cis-Undecaprenyl diphosphate. trans,trans-Farnesyl diphosphate + 8 Isopentenyl diphosphate <=> di-trans,poly-cis-Undecaprenyl diphosphate + 8 Diphosphate (R06447, EC 2.5.1.31). Catalysed by undecaprenyl diphosphate synthase: Meso_1385.
  trans,trans-Farnesyl diphosphate <=> all-trans-Octaprenyl diphosphate. trans,trans-Farnesyl diphosphate + 5 Isopentenyl diphosphate <=> all-trans-Octaprenyl diphosphate + 5 Diphosphate (R09248, EC 2.5.1.90). Catalysed by octaprenyl-diphosphate synthase: Meso_0711.
  Acyl-carrier protein + Malonyl-CoA <=> Malonyl-[acyl-carrier protein]. Malonyl-CoA + Acyl-carrier protein <=> CoA + Malonyl-[acyl-carrier protein] (R01626, EC 2.3.1.39). Catalysed by [acyl-carrier-protein] S-malonyltransferase: Meso_1769.
  Acetyl-CoA <=> Malonyl-CoA. ATP + Acetyl-CoA + HCO3- <=> ADP + Orthophosphate + Malonyl-CoA (R00742, EC 6.4.1.2). Catalysed by acetyl-CoA carboxylase, biotin carboxylase subunit: Meso_1716; acetyl-CoA carboxylase carboxyl transferase subunit alpha: Meso_3061; acetyl-CoA carboxylase carboxyl transferase subunit beta: Meso_0663; acetyl-CoA carboxylase biotin carboxyl carrier protein: Meso_1715.
  Acetaldehyde <=> Acetate. Acetaldehyde + NAD+ + H2O <=> Acetate + NADH + H+ (R00710, EC 1.2.1.3). Catalysed by aldehyde dehydrogenase (NAD+): Meso_0313, Meso_0804, Meso_4607.
  Acetate <=> Acetyl-CoA. ATP + Acetate + CoA <=> AMP + Diphosphate + Acetyl-CoA (R00235, EC 6.2.1.1). Catalysed by acetyl-CoA synthetase: Meso_3431.
  Malonyl-CoA <=> Dodecanoyl-[acyl-carrier protein]. Malonyl-CoA + Acetyl-CoA <=> Dodecanoyl-[acyl-carrier protein] (R11671). Catalysed by 3-oxoacyl-[acyl-carrier protein] reductase: Meso_1054, Meso_1537, Meso_1768, Meso_3774, Meso_4522; enoyl-[acyl-carrier protein] reductase I: Meso_0727, Meso_3937; [acyl-carrier-protein] S-malonyltransferase: Meso_1769.
  L-Aspartate <=> Oxaloacetate. L-Aspartate + 2-Oxoglutarate <=> Oxaloacetate + L-Glutamate (R00355, EC 2.6.1.1). Catalysed by aspartate aminotransferase: Meso_2107, Meso_3626.
  Oxaloacetate <=> Phosphoenolpyruvate. ATP + Oxaloacetate <=> ADP + Phosphoenolpyruvate + CO2 (R00341, EC 4.1.1.49). Catalysed by phosphoenolpyruvate carboxykinase (ATP): Meso_3502.
  Pyruvate <=> Phosphoenolpyruvate. ATP + Pyruvate <=> ADP + Phosphoenolpyruvate (R00200, EC 2.7.1.40). Catalysed by pyruvate kinase: Meso_3256.
  Pyruvate <=> Acetyl-CoA. Pyruvate + CoA + NAD+ <=> Acetyl-CoA + CO2 + NADH + H+ (R00209, EC 1.2.1.104). Catalysed by pyruvate dehydrogenase E1 component subunit alpha: Meso_1630; pyruvate dehydrogenase E1 component subunit beta: Meso_1629; dihydrolipoyl dehydrogenase: Meso_1626, Meso_3400, Meso_4269; pyruvate dehydrogenase E2 component (dihydrolipoyllysine-residue acetyltransferase): Meso_1628.
  4-Coumarate <=> 4-Hydroxystyrene. 4-Coumarate <=> 4-Hydroxystyrene + CO2 (R02952, EC 4.1.1.102). Catalysed by flavin prenyltransferase: Meso_2928, Meso_4292.
  Sinapyl alcohol <=> Syringyl lignin (R03919, EC 1.11.1.21). Catalysed by catalase-peroxidase: Meso_0626.
  L-Tyrosine <=> 3-(4-Hydroxyphenyl)pyruvate. L-Tyrosine + 2-Oxoglutarate <=> 3-(4-Hydroxyphenyl)pyruvate + L-Glutamate (R00734, EC 2.6.1.1, 2.6.1.9). Catalysed by aspartate aminotransferase: Meso_2107, Meso_3626; histidinol-phosphate aminotransferase: Meso_0933, Meso_3084.
  Coniferyl alcohol <=> Guaiacyl lignin (R02596, EC 1.11.1.21). Catalysed by catalase-peroxidase: Meso_0626.
  4-Coumaryl alcohol <=> p-Hydroxyphenyl lignin (R04007, EC 1.11.1.21). Catalysed by catalase-peroxidase: Meso_0626.
  Dimethylallyl diphosphate <=> tRNA containing 6-isopentenyladenosine. Dimethylallyl diphosphate + tRNA adenine <=> Diphosphate + tRNA containing 6-isopentenyladenosine (R01122, EC 2.5.1.75). Catalysed by tRNA dimethylallyltransferase: Meso_1743.
  Dimethylallyl diphosphate <=> 1-Hydroxy-2-methyl-2-butenyl 4-diphosphate. Dimethylallyl diphosphate + 2 Oxidized ferredoxin + H2O <=> 1-Hydroxy-2-methyl-2-butenyl 4-diphosphate + 2 Reduced ferredoxin + 2 H+ (R08210, EC 1.17.7.4). Catalysed by 4-hydroxy-3-methylbut-2-en-1-yl diphosphate reductase: Meso_0748.
  Menaquinone <=> Menaquinol. Menaquinone + H+ + NADH <=> Menaquinol + NAD+ (R02964, EC 1.6.5.2). Catalysed by NAD(P)H dehydrogenase (quinone): Meso_1341.
  Phenazine-1-carboxylate <=> 1-Hydroxyphenazine. Phenazine-1-carboxylate + NADH + Oxygen + H+ <=> 1-Hydroxyphenazine + NAD+ + CO2 + H2O (R11578, EC 1.14.13.218). Catalysed by 5-methylphenazine-1-carboxylate 1-monooxygenase: Meso_2927.
  Phylloquinol <=> Phylloquinone. Phylloquinone + NADH + H+ <=> Phylloquinol + NAD+ (R03816, EC 1.6.5.2). Catalysed by NAD(P)H dehydrogenase (quinone): Meso_1341.
  L-Valine <=> 3-Methyl-2-oxobutanoic acid. L-Valine + H2O + NAD+ <=> 3-Methyl-2-oxobutanoic acid + Ammonia + NADH + H+ (R01434, EC 1.4.1.9). Catalysed by leucine dehydrogenase: Meso_3241.
  L-Isoleucine <=> (S)-3-Methyl-2-oxopentanoic acid. L-Isoleucine + NAD+ + H2O <=> (S)-3-Methyl-2-oxopentanoic acid + Ammonia + NADH + H+ (R02196, EC 1.4.1.9). Catalysed by leucine dehydrogenase: Meso_3241.
  2-Oxoglutarate <=> Succinyl-CoA. 2-Oxoglutarate + CoA + NAD+ <=> Succinyl-CoA + CO2 + NADH + H+ (R08549, EC 1.2.1.105). Catalysed by 2-oxoglutarate dehydrogenase E1 component: Meso_3398; dihydrolipoyl dehydrogenase: Meso_1626, Meso_3400, Meso_4269; 2-oxoglutarate dehydrogenase E2 component (dihydrolipoamide succinyltransferase): Meso_3399.
  L-Glutamate <=> 2-Oxoglutarate. 2 L-Glutamate + NADP+ <=> L-Glutamine + 2-Oxoglutarate + NADPH + H+ (R00114, EC 1.4.1.13). Catalysed by glutamate synthase (NADPH) large chain: Meso_2744; glutamate synthase (NADPH) small chain: Meso_2743.
  L-Glutamate <=> L-Glutamyl 5-phosphate. ATP + L-Glutamate <=> ADP + L-Glutamyl 5-phosphate (R00239, EC 2.7.2.11). Catalysed by glutamate 5-kinase: Meso_3457.
  L-Glutamate <=> N-Acetyl-L-glutamate. Acetyl-CoA + L-Glutamate <=> CoA + N-Acetyl-L-glutamate (R00259, EC 2.3.1.1). Catalysed by glutamate N-acetyltransferase / amino-acid N-acetyltransferase: Meso_3012.
  N-Acetyl-L-glutamate <=> N-Acetyl-L-glutamate 5-phosphate. ATP + N-Acetyl-L-glutamate <=> ADP + N-Acetyl-L-glutamate 5-phosphate (R02649, EC 2.7.2.8). Catalysed by acetylglutamate kinase: Meso_0380.
  Uroporphyrinogen I <=> Coproporphyrinogen I. Uroporphyrinogen I <=> Coproporphyrinogen I + 4 CO2 (R04972, EC 4.1.1.37). Catalysed by uroporphyrinogen decarboxylase: Meso_3476.
  Heme <=> Heme O. Heme + H2O + trans,trans-Farnesyl diphosphate <=> Heme O + Diphosphate (R07411, EC 2.5.1.141). Catalysed by heme o synthase: Meso_0743.
  Heme O <=> Heme A. Heme O + H2O + 2 Acceptor <=> Heme A + 2 Reduced acceptor (R07412, EC 1.17.99.9). Catalysed by heme a synthase: Meso_1160.
  Heme <=> Biliverdin-IX-delta. Heme + 3 Reduced acceptor + 3 Oxygen <=> Biliverdin-IX-delta + CO + Fe2+ + 3 Acceptor + 3 H2O (R11816, EC 1.14.99.58). Catalysed by heme oxygenase (biliverdin-IX-beta and delta-forming): Meso_2207.
  3-Phospho-D-glycerate <=> 3-Phospho-D-glyceroyl phosphate. ATP + 3-Phospho-D-glycerate <=> ADP + 3-Phospho-D-glyceroyl phosphate (R01512, EC 2.7.2.3). Catalysed by phosphoglycerate kinase: Meso_3437.
  3-Phospho-D-glycerate <=> 3-Phosphonooxypyruvate. 3-Phospho-D-glycerate + NAD+ <=> 3-Phosphonooxypyruvate + NADH + H+ (R01513, EC 1.1.1.95). Catalysed by D-3-phosphoglycerate dehydrogenase / 2-oxoglutarate reductase: Meso_3161.
  L-Serine <=> Pyruvate. L-Serine <=> Pyruvate + Ammonia (R00220, EC 4.3.1.17, 4.3.1.19). Catalysed by L-serine dehydratase: Meso_1367, Meso_4265; threonine dehydratase: Meso_0309, Meso_1421.
  L-Serine <=> O-Phospho-L-serine. O-Phospho-L-serine + H2O <=> L-Serine + Orthophosphate (R00582, EC 3.1.3.3). Catalysed by phosphoserine phosphatase: Meso_1744.
  O-Phospho-L-serine <=> 3-Phosphonooxypyruvate. O-Phospho-L-serine + 2-Oxoglutarate <=> 3-Phosphonooxypyruvate + L-Glutamate (R04173, EC 2.6.1.52). Catalysed by phosphoserine aminotransferase: Meso_3162.
  L-Cystathionine <=> L-Homocysteine. L-Cystathionine + H2O <=> L-Homocysteine + Ammonia + Pyruvate (R01286, EC 4.4.1.13). Catalysed by cysteine-S-conjugate beta-lyase: Meso_1112, Meso_2364, Meso_3629; cysteine-S-conjugate beta-lyase: Meso_2643, Meso_3736.
  L-Homocysteine <=> L-Methionine. 5-Methyltetrahydrofolate + L-Homocysteine <=> Tetrahydrofolate + L-Methionine (R00946, EC 2.1.1.13). Catalysed by 5-methyltetrahydrofolate--homocysteine methyltransferase: Meso_0328.
  2-(2'-Methylthio)ethylmalic acid <=> 3-(2'-Methylthio)ethylmalic acid (R08620, EC 4.2.1.170). Catalysed by 3-isopropylmalate/(R)-2-methylmalate dehydratase large subunit: Meso_3448.
  2-Oxo-5-methylthiopentanoic acid <=> Homomethionine. 2-Oxo-5-methylthiopentanoic acid + L-Amino acid <=> Homomethionine + 2-Oxo acid (R08622, EC 2.6.1.-). Catalysed by branched-chain amino acid aminotransferase: Meso_2140.
  L-Homocysteine <=> L-Methionine. 5-Methyltetrahydropteroyltri-L-glutamate + L-Homocysteine <=> Tetrahydropteroyltri-L-glutamate + L-Methionine (R04405, EC 2.1.1.14). Catalysed by 5-methyltetrahydropteroyltriglutamate--homocysteine methyltransferase: Meso_2701.
  D-Glycerate <=> 2-Phospho-D-glycerate. D-Glycerate + ATP <=> 2-Phospho-D-glycerate + ADP (R08572, EC 2.7.1.165). Catalysed by glycerate 2-kinase: Meso_2839.
  2-Phospho-D-glycerate <=> Phosphoenolpyruvate. 2-Phospho-D-glycerate <=> Phosphoenolpyruvate + H2O (R00658, EC 4.2.1.11). Catalysed by enolase 1/2/3: Meso_1632.
  2-Phospho-D-glycerate <=> 3-Phospho-D-glycerate (R01518, EC 5.4.2.11). Catalysed by 2,3-bisphosphoglycerate-dependent phosphoglycerate mutase: Meso_3591.
  Ammonia <=> Carbamoyl phosphate. ATP + Ammonia + HCO3- <=> ADP + Carbamoyl phosphate + H2O (R00150, EC 2.7.2.2). Catalysed by carbamate kinase: Meso_2239, Meso_3874.
  Ammonia <=> L-Glutamine. L-Glutamine + H2O <=> L-Glutamate + Ammonia (R00256, EC 3.5.1.2, 6.3.5.5). Catalysed by carbamoyl-phosphate synthase large subunit: Meso_2095; carbamoyl-phosphate synthase small subunit: Meso_2083; phosphoribosylformylglycinamidine synthase subunit PurQ / glutaminase: Meso_1279.
  L-Proline <=> (S)-1-Pyrroline-5-carboxylate. L-Proline + NAD+ <=> (S)-1-Pyrroline-5-carboxylate + NADH + H+ (R01248, EC 1.5.1.2). Catalysed by pyrroline-5-carboxylate reductase: Meso_0151.
  L-Proline <=> (S)-1-Pyrroline-5-carboxylate. L-Proline + NADP+ <=> (S)-1-Pyrroline-5-carboxylate + NADPH + H+ (R01251, EC 1.5.1.2). Catalysed by pyrroline-5-carboxylate reductase: Meso_0151.
  L-Proline <=> (S)-1-Pyrroline-5-carboxylate. L-Proline + Quinone <=> (S)-1-Pyrroline-5-carboxylate + Hydroquinone (R01253, EC 1.5.5.2). Catalysed by RHH-type transcriptional regulator, proline utilization regulon repressor / proline dehydrogenase / delta 1-pyrroline-5-carboxylate dehydrogenase: Meso_1325.
  ATP + Glycerol <=> ADP + sn-Glycerol 3-phosphate (R00847, EC 2.7.1.30). Catalysed by glycerol kinase: Meso_1598.
  Links D-Glyceraldehyde and D-Glycerate. D-Glyceraldehyde + NAD+ + H2O <=> D-Glycerate + NADH + H+ (R01752, EC 1.2.1.3). Catalysed by aldehyde dehydrogenase (NAD+): Meso_0313, Meso_0804, Meso_4607.
  CDP-diacylglycerol <=> Phosphatidylserine. CDP-diacylglycerol + L-Serine <=> CMP + Phosphatidylserine (R01800, EC 2.7.8.8). Catalysed by CDP-diacylglycerol---serine O-phosphatidyltransferase: Meso_0979.
  Phosphatidylserine <=> Phosphatidylethanolamine. Phosphatidylserine <=> Phosphatidylethanolamine + CO2 (R02055, EC 4.1.1.65). Catalysed by phosphatidylserine decarboxylase: Meso_0978.
  Phosphatidate <=> CDP-diacylglycerol. CTP + Phosphatidate <=> Diphosphate + CDP-diacylglycerol (R01799, EC 2.7.7.41). Catalysed by phosphatidate cytidylyltransferase: Meso_1386.
  CDP-diacylglycerol <=> Phosphatidylcholine. CDP-diacylglycerol + Choline <=> CMP + Phosphatidylcholine (R05794, EC 2.7.8.24). Catalysed by phosphatidylcholine synthase: Meso_1695.
  Phosphatidate <=> 1-Acyl-sn-glycerol 3-phosphate. Phosphatidate + CoA <=> 1-Acyl-sn-glycerol 3-phosphate + Acyl-CoA (R02241, EC 2.3.1.51). Catalysed by 1-acyl-sn-glycerol-3-phosphate acyltransferase: Meso_3088.
  Phosphatidylethanolamine <=> Phosphatidyl-N-methylethanolamine. S-Adenosyl-L-methionine + Phosphatidylethanolamine <=> S-Adenosyl-L-homocysteine + Phosphatidyl-N-methylethanolamine (R02056, EC 2.1.1.17). Catalysed by phosphatidylethanolamine/phosphatidyl-N-methylethanolamine N-methyltransferase: Meso_0681, Meso_0915, Meso_3906.
  Phosphatidyl-N-methylethanolamine <=> Phosphatidyl-N-dimethylethanolamine. S-Adenosyl-L-methionine + Phosphatidyl-N-methylethanolamine <=> S-Adenosyl-L-homocysteine + Phosphatidyl-N-dimethylethanolamine (R03424, EC 2.1.1.71). Catalysed by phosphatidylethanolamine/phosphatidyl-N-methylethanolamine N-methyltransferase: Meso_0681, Meso_0915, Meso_3906.
  Phosphatidyl-N-dimethylethanolamine <=> Phosphatidylcholine. S-Adenosyl-L-methionine + Phosphatidyl-N-dimethylethanolamine <=> S-Adenosyl-L-homocysteine + Phosphatidylcholine (R01320, EC 2.1.1.71). Catalysed by phosphatidylethanolamine/phosphatidyl-N-methylethanolamine N-methyltransferase: Meso_0681, Meso_0915, Meso_3906.
  ADP <=> ATP. ATP + NDP <=> ADP + Nucleoside triphosphate (R00331, EC 2.7.4.6). Catalysed by nucleoside-diphosphate kinase: Meso_1979.
